A KEGG organism pathway
Organism: Micrococcus sp. HOU01 (Prokaryotes > Bacteria > Actinomycetota > Micrococcus)
Projected from a reference pathway through KEGG orthologs, so not all of it need apply to this organism.
Only part of this genome's gene assignments is listed here.

[Reaction sequence 1 (genes listed for only part of it)]
Step 1: D-Glyceraldehyde 3-phosphate + Pyruvate <=> 1-Deoxy-D-xylulose 5-phosphate. Pyruvate + D-Glyceraldehyde 3-phosphate <=> 1-Deoxy-D-xylulose 5-phosphate + CO2 (R05636, EC 2.2.1.7). Catalysed by 1-deoxy-D-xylulose-5-phosphate synthase: dxs (SOY78_05945).
Step 2: 1-Deoxy-D-xylulose 5-phosphate => 2-C-Methyl-D-erythritol 4-phosphate. 2-C-Methyl-D-erythritol 4-phosphate + NADP+ <=> 1-Deoxy-D-xylulose 5-phosphate + NADPH + H+ (R05688, EC 1.1.1.267). Catalysed by 1-deoxy-D-xylulose-5-phosphate reductoisomerase: dxr (SOY78_09150).
Step 3: 2-C-Methyl-D-erythritol 4-phosphate => 4-(Cytidine 5'-diphospho)-2-C-methyl-D-erythritol. 2-C-Methyl-D-erythritol 4-phosphate + CTP <=> 4-(Cytidine 5'-diphospho)-2-C-methyl-D-erythritol + Diphosphate (R05633, EC 2.7.7.60). Catalysed by 2-C-methyl-D-erythritol 4-phosphate cytidylyltransferase / 2-C-methyl-D-erythritol 2,4-cyclodiphosphate synthase: ispF (SOY78_10845).
Step 4: 4-(Cytidine 5'-diphospho)-2-C-methyl-D-erythritol => 2-Phospho-4-(cytidine 5'-diphospho)-2-C-methyl-D-erythritol. 4-(Cytidine 5'-diphospho)-2-C-methyl-D-erythritol + ATP <=> 2-Phospho-4-(cytidine 5'-diphospho)-2-C-methyl-D-erythritol + ADP (R05634, EC 2.7.1.148). Catalysed by 4-diphosphocytidyl-2-C-methyl-D-erythritol kinase: SOY78_10060.
Step 5: 2-Phospho-4-(cytidine 5'-diphospho)-2-C-methyl-D-erythritol => 2-C-Methyl-D-erythritol 2,4-cyclodiphosphate. 2-Phospho-4-(cytidine 5'-diphospho)-2-C-methyl-D-erythritol <=> 2-C-Methyl-D-erythritol 2,4-cyclodiphosphate + CMP (R05637, EC 4.6.1.12). Catalysed by 2-C-methyl-D-erythritol 4-phosphate cytidylyltransferase / 2-C-methyl-D-erythritol 2,4-cyclodiphosphate synthase: ispF.
Step 6: 2-C-Methyl-D-erythritol 2,4-cyclodiphosphate => 1-Hydroxy-2-methyl-2-butenyl 4-diphosphate. 2-C-Methyl-D-erythritol 2,4-cyclodiphosphate + 2 Reduced ferredoxin <=> 1-Hydroxy-2-methyl-2-butenyl 4-diphosphate + H2O + 2 Oxidized ferredoxin (R08689, EC 1.17.7.1). Catalysed by (E)-4-hydroxy-3-methylbut-2-enyl-diphosphate synthase: ispG (SOY78_09130). Alternatively: 1-Hydroxy-2-methyl-2-butenyl 4-diphosphate + H2O + Oxidized flavodoxin <=> 2-C-Methyl-D-erythritol 2,4-cyclodiphosphate + Reduced flavodoxin (R10859, EC 1.17.7.3). Catalysed by (E)-4-hydroxy-3-methylbut-2-enyl-diphosphate synthase: ispG.
Step 7: 1-Hydroxy-2-methyl-2-butenyl 4-diphosphate => Isopentenyl diphosphate. Reaction R05884.
Step 8: Isopentenyl diphosphate <=> Dimethylallyl diphosphate (R01123, EC 5.3.3.2). Catalysed by isopentenyl-diphosphate Delta-isomerase: idi (SOY78_01995).

[Further reactions]
Acetyl-CoA <=> Acetoacetyl-CoA. 2 Acetyl-CoA <=> CoA + Acetoacetyl-CoA (R00238, EC 2.3.1.9). Catalysed by acetyl-CoA C-acetyltransferase: SOY78_06695.

The pathway described above: Terpenoid backbone biosynthesis - Micrococcus sp. HOU01
KEGG pathway micu00900
Class: Metabolism > Metabolism of terpenoids and polyketides

[Modules complete in this genome]
C5 isoprenoid biosynthesis, non-mevalonate pathway (M00096)
